Glycerolipid metabolism in an organism or community that the file does not name (part 3 of 3)
Subsystem of Lu2021_Ylipolytica_MODEL2109130007 (rpazuki/Organisms-Of-Interest), a genome-scale metabolic model of an organism or community that the file does not name. It holds 327 reactions and 18 genes.

208. DGPP phosphatase (1-16:0, 2-16:1), vacuolar membrane (r_3224), EC 3.1.3.4, 3.1.3.81
   H2O + 1,2-diacylglycerol 3-diphosphate (1-16:0, 2-16:1) → phosphatidate (1-16:0, 2-16:1) + phosphate + H+  (vacuolar membrane)
   Genes: YDR284C [Yarrowia_lipolytica@Seq_114]
   Evidence: PMID 22345606

209. PA phosphatase (1-16:0, 2-16:1), vacuolar membrane (r_2352), EC 3.1.3.4, 3.1.3.81
   phosphatidate (1-16:0, 2-16:1) + H2O → phosphate + diglyceride (1-16:0, 2-16:1)  (vacuolar membrane)
   Genes: YDR284C [Yarrowia_lipolytica@Seq_114]
   Evidence: PMID 22345606

210. DGPP phosphatase (1-16:1, 2-16:1), vacuolar membrane (r_3225), EC 3.1.3.4, 3.1.3.81
   H2O + 1,2-diacylglycerol 3-diphosphate (1-16:1, 2-16:1) → phosphate + phosphatidate (1-16:1, 2-16:1) + H+  (vacuolar membrane)
   Genes: YDR284C [Yarrowia_lipolytica@Seq_114]
   Evidence: PMID 22345606

211. PA phosphatase (1-16:1, 2-16:1), vacuolar membrane (r_2354), EC 3.1.3.4, 3.1.3.81
   H2O + phosphatidate (1-16:1, 2-16:1) → phosphate + diglyceride (1-16:1, 2-16:1)  (vacuolar membrane)
   Genes: YDR284C [Yarrowia_lipolytica@Seq_114]
   Evidence: PMID 22345606

212. DGPP phosphatase (1-18:0, 2-16:1), vacuolar membrane (r_3226), EC 3.1.3.4, 3.1.3.81
   H2O + 1,2-diacylglycerol 3-diphosphate (1-18:0, 2-16:1) → phosphate + phosphatidate (1-18:0, 2-16:1) + H+  (vacuolar membrane)
   Genes: YDR284C [Yarrowia_lipolytica@Seq_114]
   Evidence: PMID 22345606

213. PA phosphatase (1-18:0, 2-16:1), vacuolar membrane (r_2356), EC 3.1.3.4, 3.1.3.81
   H2O + phosphatidate (1-18:0, 2-16:1) → phosphate + diglyceride (1-18:0, 2-16:1)  (vacuolar membrane)
   Genes: YDR284C [Yarrowia_lipolytica@Seq_114]
   Evidence: PMID 22345606

214. DGPP phosphatase (1-18:1, 2-16:1), vacuolar membrane (r_3227), EC 3.1.3.4, 3.1.3.81
   H2O + 1,2-diacylglycerol 3-diphosphate (1-18:1, 2-16:1) → phosphate + phosphatidate (1-18:1, 2-16:1) + H+  (vacuolar membrane)
   Genes: YDR284C [Yarrowia_lipolytica@Seq_114]
   Evidence: PMID 22345606

215. PA phosphatase (1-18:1, 2-16:1), vacuolar membrane (r_2358), EC 3.1.3.4, 3.1.3.81
   H2O + phosphatidate (1-18:1, 2-16:1) → phosphate + diglyceride (1-18:1, 2-16:1)  (vacuolar membrane)
   Genes: YDR284C [Yarrowia_lipolytica@Seq_114]
   Evidence: PMID 22345606

216. DGPP phosphatase (1-16:0, 2-18:1), vacuolar membrane (r_3228), EC 3.1.3.4, 3.1.3.81
   H2O + 1,2-diacylglycerol 3-diphosphate (1-16:0, 2-18:1) → phosphate + phosphatidate (1-16:0, 2-18:1) + H+  (vacuolar membrane)
   Genes: YDR284C [Yarrowia_lipolytica@Seq_114]
   Evidence: PMID 22345606

217. PA phosphatase (1-16:0, 2-18:1), vacuolar membrane (r_2353), EC 3.1.3.4, 3.1.3.81
   H2O + phosphatidate (1-16:0, 2-18:1) → phosphate + diglyceride (1-16:0, 2-18:1)  (vacuolar membrane)
   Genes: YDR284C [Yarrowia_lipolytica@Seq_114]
   Evidence: PMID 22345606

218. DGPP phosphatase (1-16:1, 2-18:1), vacuolar membrane (r_3229), EC 3.1.3.4, 3.1.3.81
   H2O + 1,2-diacylglycerol 3-diphosphate (1-16:1, 2-18:1) → phosphate + phosphatidate (1-16:1, 2-18:1) + H+  (vacuolar membrane)
   Genes: YDR284C [Yarrowia_lipolytica@Seq_114]
   Evidence: PMID 22345606

219. PA phosphatase (1-16:1, 2-18:1), vacuolar membrane (r_2355), EC 3.1.3.4, 3.1.3.81
   H2O + phosphatidate (1-16:1, 2-18:1) → phosphate + diglyceride (1-16:1, 2-18:1)  (vacuolar membrane)
   Genes: YDR284C [Yarrowia_lipolytica@Seq_114]
   Evidence: PMID 22345606

220. DGPP phosphatase (1-18:0, 2-18:1), vacuolar membrane (r_3230), EC 3.1.3.4, 3.1.3.81
   H2O + 1,2-diacylglycerol 3-diphosphate (1-18:0, 2-18:1) → phosphate + phosphatidate (1-18:0, 2-18:1) + H+  (vacuolar membrane)
   Genes: YDR284C [Yarrowia_lipolytica@Seq_114]
   Evidence: PMID 22345606

221. PA phosphatase (1-18:0, 2-18:1), vacuolar membrane (r_2357), EC 3.1.3.4, 3.1.3.81
   H2O + phosphatidate (1-18:0, 2-18:1) → phosphate + diglyceride (1-18:0, 2-18:1)  (vacuolar membrane)
   Genes: YDR284C [Yarrowia_lipolytica@Seq_114]
   Evidence: PMID 22345606

222. DGPP phosphatase (1-18:1, 2-18:1), vacuolar membrane (r_3231), EC 3.1.3.4, 3.1.3.81
   H2O + 1,2-diacylglycerol 3-diphosphate (1-18:1, 2-18:1) → phosphate + phosphatidate (1-18:1, 2-18:1) + H+  (vacuolar membrane)
   Genes: YDR284C [Yarrowia_lipolytica@Seq_114]
   Evidence: PMID 22345606

223. PA phosphatase (1-18:1, 2-18:1), vacuolar membrane (r_2359), EC 3.1.3.4, 3.1.3.81
   H2O + phosphatidate (1-18:1, 2-18:1) → phosphate + diglyceride (1-18:1, 2-18:1)  (vacuolar membrane)
   Genes: YDR284C [Yarrowia_lipolytica@Seq_114]
   Evidence: PMID 22345606

224. lysoPA phosphatase (16:0), vacuolar membrane (r_3244), EC 3.1.3.4, 3.1.3.81
   H2O + 1-acyl-sn-glycerol 3-phosphate (16:0) → phosphate + 1-monoglyceride (16:0)  (vacuolar membrane)
   Genes: YDR284C [Yarrowia_lipolytica@Seq_114]
   Evidence: PMID 22345606

225. lysoPA phosphatase (16:1), vacuolar membrane (r_3245), EC 3.1.3.4, 3.1.3.81
   H2O + 1-acyl-sn-glycerol 3-phosphate (16:1) → phosphate + 1-monoglyceride (16:1)  (vacuolar membrane)
   Genes: YDR284C [Yarrowia_lipolytica@Seq_114]
   Evidence: PMID 22345606

226. lysoPA phosphatase (18:0), vacuolar membrane (r_3246), EC 3.1.3.4, 3.1.3.81
   H2O + 1-acyl-sn-glycerol 3-phosphate (18:0) → phosphate + 1-monoglyceride (18:0)  (vacuolar membrane)
   Genes: YDR284C [Yarrowia_lipolytica@Seq_114]
   Evidence: PMID 22345606

227. lysoPA phosphatase (18:1), vacuolar membrane (r_3247), EC 3.1.3.4, 3.1.3.81
   H2O + 1-acyl-sn-glycerol 3-phosphate (18:1) → phosphate + 1-monoglyceride (18:1)  (vacuolar membrane)
   Genes: YDR284C [Yarrowia_lipolytica@Seq_114]
   Evidence: PMID 22345606

228. DAG lipase (1-16:0, 2-18:1), mitochondrion (r_3304), EC 3.1.1.3
   H2O + diglyceride (1-16:0, 2-18:1) → H+ + 1-monoglyceride (16:0) + oleate  (mitochondrion)
   Genes: YDR058C [Yarrowia_lipolytica@Seq_1904]
   Evidence: PMID 22345606

229. DAG lipase (1-16:1, 2-18:1), mitochondrion (r_3305), EC 3.1.1.3
   H2O + diglyceride (1-16:1, 2-18:1) → H+ + oleate + 1-monoglyceride (16:1)  (mitochondrion)
   Genes: YDR058C [Yarrowia_lipolytica@Seq_1904]
   Evidence: PMID 22345606

230. DAG lipase (1-18:0, 2-18:1), mitochondrion (r_3306), EC 3.1.1.3
   H2O + diglyceride (1-18:0, 2-18:1) → H+ + oleate + 1-monoglyceride (18:0)  (mitochondrion)
   Genes: YDR058C [Yarrowia_lipolytica@Seq_1904]
   Evidence: PMID 22345606

231. DAG lipase (1-18:1, 2-18:1), mitochondrion (r_3307), EC 3.1.1.3
   H2O + diglyceride (1-18:1, 2-18:1) → H+ + oleate + 1-monoglyceride (18:1)  (mitochondrion)
   Genes: YDR058C [Yarrowia_lipolytica@Seq_1904]
   Evidence: PMID 22345606

232. PC phospholipase A2 (1-16:0, 2-16:1), lipid particle (r_3316), EC 3.1.1.3
   H2O + phosphatidylcholine (1-16:0, 2-16:1) → H+ + palmitoleate + 1-acylglycerophosphocholine (16:0)  (lipid particle)
   Genes: YKR089C [Yarrowia_lipolytica@Seq_3376]
   Evidence: PMID 22345606

233. PC phospholipase A2 (1-16:1, 2-16:1), lipid particle (r_3317), EC 3.1.1.3
   H2O + phosphatidylcholine (1-16:1, 2-16:1) → H+ + palmitoleate + 1-acylglycerophosphocholine (16:1)  (lipid particle)
   Genes: YKR089C [Yarrowia_lipolytica@Seq_3376]
   Evidence: PMID 22345606

234. PC phospholipase A2 (1-18:0, 2-16:1), lipid particle (r_3318), EC 3.1.1.3
   H2O + phosphatidylcholine (1-18:0, 2-16:1) → H+ + palmitoleate + 1-acylglycerophosphocholine (18:0)  (lipid particle)
   Genes: YKR089C [Yarrowia_lipolytica@Seq_3376]
   Evidence: PMID 22345606

235. PC phospholipase A2 (1-18:1, 2-16:1), lipid particle (r_3319), EC 3.1.1.3
   H2O + phosphatidylcholine (1-18:1, 2-16:1) → H+ + palmitoleate + 1-acylglycerophosphocholine (18:1)  (lipid particle)
   Genes: YKR089C [Yarrowia_lipolytica@Seq_3376]
   Evidence: PMID 22345606

236. PC phospholipase A2 (1-16:0, 2-18:1), lipid particle (r_3320), EC 3.1.1.3
   H2O + phosphatidylcholine (1-16:0, 2-18:1) → H+ + oleate + 1-acylglycerophosphocholine (16:0)  (lipid particle)
   Genes: YKR089C [Yarrowia_lipolytica@Seq_3376]
   Evidence: PMID 22345606

237. PC phospholipase A2 (1-16:1, 2-18:1), lipid particle (r_3321), EC 3.1.1.3
   H2O + phosphatidylcholine (1-16:1, 2-18:1) → H+ + oleate + 1-acylglycerophosphocholine (16:1)  (lipid particle)
   Genes: YKR089C [Yarrowia_lipolytica@Seq_3376]
   Evidence: PMID 22345606

238. PC phospholipase A2 (1-18:0, 2-18:1), lipid particle (r_3322), EC 3.1.1.3
   H2O + phosphatidylcholine (1-18:0, 2-18:1) → H+ + oleate + 1-acylglycerophosphocholine (18:0)  (lipid particle)
   Genes: YKR089C [Yarrowia_lipolytica@Seq_3376]
   Evidence: PMID 22345606

239. PC phospholipase A2 (1-18:1, 2-18:1), lipid particle (r_3323), EC 3.1.1.3
   H2O + phosphatidylcholine (1-18:1, 2-18:1) → H+ + oleate + 1-acylglycerophosphocholine (18:1)  (lipid particle)
   Genes: YKR089C [Yarrowia_lipolytica@Seq_3376]
   Evidence: PMID 22345606

240. PE phospholipase A2 (1-16:0, 2-16:1), lipid particle (r_3324), EC 3.1.1.3
   H2O + phosphatidylethanolamine (1-16:0, 2-16:1) → H+ + palmitoleate + 1-acylglycerophosphoethanolamine (16:0)  (lipid particle)
   Genes: YKR089C [Yarrowia_lipolytica@Seq_3376]
   Evidence: PMID 22345606

241. lysoPE (1-16:0) oleoyl-CoA acyltransferase, lipid particle (r_3312), EC 3.1.1.3
   oleoyl-CoA + 1-acylglycerophosphoethanolamine (16:0) → coenzyme A + phosphatidylethanolamine (1-16:0, 2-18:1)  (lipid particle)
   Genes: YMR313C [Yarrowia_lipolytica@Seq_3676]
   Evidence: PMID 20016004

242. PE phospholipase A2 (1-16:0, 2-18:1), lipid particle (r_3328), EC 3.1.1.3
   H2O + phosphatidylethanolamine (1-16:0, 2-18:1) → H+ + oleate + 1-acylglycerophosphoethanolamine (16:0)  (lipid particle)
   Genes: YKR089C [Yarrowia_lipolytica@Seq_3376]
   Evidence: PMID 22345606

243. PE phospholipase A2 (1-16:1, 2-16:1), lipid particle (r_3325), EC 3.1.1.3
   H2O + phosphatidylethanolamine (1-16:1, 2-16:1) → H+ + palmitoleate + 1-acylglycerophosphoethanolamine (16:1)  (lipid particle)
   Genes: YKR089C [Yarrowia_lipolytica@Seq_3376]
   Evidence: PMID 22345606

244. lysoPE (1-16:1) oleoyl-CoA acyltransferase, lipid particle (r_3313), EC 3.1.1.3
   oleoyl-CoA + 1-acylglycerophosphoethanolamine (16:1) → coenzyme A + phosphatidylethanolamine (1-16:1, 2-18:1)  (lipid particle)
   Genes: YMR313C [Yarrowia_lipolytica@Seq_3676]
   Evidence: PMID 20016004

245. PE phospholipase A2 (1-16:1, 2-18:1), lipid particle (r_3329), EC 3.1.1.3
   H2O + phosphatidylethanolamine (1-16:1, 2-18:1) → H+ + oleate + 1-acylglycerophosphoethanolamine (16:1)  (lipid particle)
   Genes: YKR089C [Yarrowia_lipolytica@Seq_3376]
   Evidence: PMID 22345606

246. PE phospholipase A2 (1-18:0, 2-16:1), lipid particle (r_3326), EC 3.1.1.3
   H2O + phosphatidylethanolamine (1-18:0, 2-16:1) → H+ + palmitoleate + 1-acylglycerophosphoethanolamine (18:0)  (lipid particle)
   Genes: YKR089C [Yarrowia_lipolytica@Seq_3376]
   Evidence: PMID 22345606

247. lysoPE (1-18:0) oleoyl-CoA acyltransferase, lipid particle (r_3314), EC 3.1.1.3
   oleoyl-CoA + 1-acylglycerophosphoethanolamine (18:0) → coenzyme A + phosphatidylethanolamine (1-18:0, 2-18:1)  (lipid particle)
   Genes: YMR313C [Yarrowia_lipolytica@Seq_3676]
   Evidence: PMID 20016004

248. PE phospholipase A2 (1-18:0, 2-18:1), lipid particle (r_3330), EC 3.1.1.3
   H2O + phosphatidylethanolamine (1-18:0, 2-18:1) → H+ + oleate + 1-acylglycerophosphoethanolamine (18:0)  (lipid particle)
   Genes: YKR089C [Yarrowia_lipolytica@Seq_3376]
   Evidence: PMID 22345606

249. PE phospholipase A2 (1-18:1, 2-16:1), lipid particle (r_3327), EC 3.1.1.3
   H2O + phosphatidylethanolamine (1-18:1, 2-16:1) → H+ + palmitoleate + 1-acylglycerophosphoethanolamine (18:1)  (lipid particle)
   Genes: YKR089C [Yarrowia_lipolytica@Seq_3376]
   Evidence: PMID 22345606

250. lysoPE (1-18:1) oleoyl-CoA acyltransferase, lipid particle (r_3315), EC 3.1.1.3
   oleoyl-CoA + 1-acylglycerophosphoethanolamine (18:1) → coenzyme A + phosphatidylethanolamine (1-18:1, 2-18:1)  (lipid particle)
   Genes: YMR313C [Yarrowia_lipolytica@Seq_3676]
   Evidence: PMID 20016004

251. PE phospholipase A2 (1-18:1, 2-18:1), lipid particle (r_3331), EC 3.1.1.3
   H2O + phosphatidylethanolamine (1-18:1, 2-18:1) → H+ + oleate + 1-acylglycerophosphoethanolamine (18:1)  (lipid particle)
   Genes: YKR089C [Yarrowia_lipolytica@Seq_3376]
   Evidence: PMID 22345606

252. diacylglycerol acyltransferase (1-16:0, 2-16:1, 3-16:0), lipid particle (r_2400), EC 2.3.1.20, 2.3.1.22
   palmitoyl-CoA + diglyceride (1-16:0, 2-16:1) → coenzyme A + triglyceride (1-16:0, 2-16:1, 3-16:0)  (lipid particle)
   Genes: YOR245C [Yarrowia_lipolytica@Seq_3649]
   Evidence: PMID 22345606

253. TAG lipase (1-16:0, 2-16:1, 3-16:0), lipid particle (r_3264), EC 3.1.1.-, 3.1.1.3
   triglyceride (1-16:0, 2-16:1, 3-16:0) + H2O → H+ + palmitate + diglyceride (1-16:0, 2-16:1)  (lipid particle)
   Genes: YBR204C [Yarrowia_lipolytica@Seq_3956] or YKR089C [Yarrowia_lipolytica@Seq_3376] or YMR313C [Yarrowia_lipolytica@Seq_3676] or YCR068W [Yarrowia_lipolytica@Seq_2698]
   Evidence: PMID 22345606

254. diacylglycerol acyltransferase (1-16:0, 2-16:1, 3-16:1), lipid particle (r_2408), EC 2.3.1.20, 2.3.1.22
   palmitoleoyl-CoA(4-) + diglyceride (1-16:0, 2-16:1) → coenzyme A + triglyceride (1-16:0, 2-16:1, 3-16:1)  (lipid particle)
   Genes: YOR245C [Yarrowia_lipolytica@Seq_3649]
   Evidence: PMID 22345606

255. TAG lipase (1-16:0, 2-16:1, 3-16:1), lipid particle (r_3265), EC 3.1.1.-, 3.1.1.3
   triglyceride (1-16:0, 2-16:1, 3-16:1) + H2O → H+ + palmitoleate + diglyceride (1-16:0, 2-16:1)  (lipid particle)
   Genes: YBR204C [Yarrowia_lipolytica@Seq_3956] or YKR089C [Yarrowia_lipolytica@Seq_3376] or YMR313C [Yarrowia_lipolytica@Seq_3676]
   Evidence: PMID 22345606

256. diacylglycerol acyltransferase (1-16:0, 2-16:1, 3-18:0), lipid particle (r_2416), EC 2.3.1.20, 2.3.1.22
   stearoyl-CoA + diglyceride (1-16:0, 2-16:1) → coenzyme A + triglyceride (1-16:0, 2-16:1, 3-18:0)  (lipid particle)
   Genes: YOR245C [Yarrowia_lipolytica@Seq_3649]
   Evidence: PMID 22345606

257. TAG lipase (1-16:0, 2-16:1, 3-18:0), lipid particle (r_3266), EC 3.1.1.-, 3.1.1.3
   triglyceride (1-16:0, 2-16:1, 3-18:0) + H2O → H+ + stearate + diglyceride (1-16:0, 2-16:1)  (lipid particle)
   Genes: YBR204C [Yarrowia_lipolytica@Seq_3956] or YKR089C [Yarrowia_lipolytica@Seq_3376] or YMR313C [Yarrowia_lipolytica@Seq_3676]
   Evidence: PMID 22345606

258. diacylglycerol acyltransferase (1-16:0, 2-16:1, 3-18:1), lipid particle (r_2424), EC 2.3.1.20, 2.3.1.22
   oleoyl-CoA + diglyceride (1-16:0, 2-16:1) → coenzyme A + triglyceride (1-16:0, 2-16:1, 3-18:1)  (lipid particle)
   Genes: YOR245C [Yarrowia_lipolytica@Seq_3649]
   Evidence: PMID 22345606

259. TAG lipase (1-16:0, 2-16:1, 3-18:1), lipid particle (r_3267), EC 3.1.1.-, 3.1.1.3
   triglyceride (1-16:0, 2-16:1, 3-18:1) + H2O → H+ + oleate + diglyceride (1-16:0, 2-16:1)  (lipid particle)
   Genes: YBR204C [Yarrowia_lipolytica@Seq_3956] or YKR089C [Yarrowia_lipolytica@Seq_3376] or YMR313C [Yarrowia_lipolytica@Seq_3676]
   Evidence: PMID 22345606

260. DAG lipase (1-16:0, 2-16:1), lipid particle (r_3296), EC 3.1.1.3
   diglyceride (1-16:0, 2-16:1) + H2O → H+ + palmitoleate + 1-monoglyceride (16:0)  (lipid particle)
   Genes: YMR313C [Yarrowia_lipolytica@Seq_3676]
   Evidence: PMID 22345606

261. MAG lipase (1-16:0), lipid particle (r_3308), EC 3.1.1.23
   H2O + 1-monoglyceride (16:0) → H+ + palmitate + glycerol  (lipid particle)
   Genes: YKL094W [Yarrowia_lipolytica@Seq_401]
   Evidence: PMID 22345606

262. diacylglycerol acyltransferase (1-16:0, 2-18:1, 3-16:0), lipid particle (r_2401), EC 2.3.1.20, 2.3.1.22
   palmitoyl-CoA + diglyceride (1-16:0, 2-18:1) → coenzyme A + triglyceride (1-16:0, 2-18:1, 3-16:0)  (lipid particle)
   Genes: YOR245C [Yarrowia_lipolytica@Seq_3649]
   Evidence: PMID 22345606

263. TAG lipase (1-16:0, 2-18:1, 3-16:0), lipid particle (r_3280), EC 3.1.1.-, 3.1.1.3
   triglyceride (1-16:0, 2-18:1, 3-16:0) + H2O → H+ + palmitate + diglyceride (1-16:0, 2-18:1)  (lipid particle)
   Genes: YBR204C [Yarrowia_lipolytica@Seq_3956] or YKR089C [Yarrowia_lipolytica@Seq_3376] or YMR313C [Yarrowia_lipolytica@Seq_3676]
   Evidence: PMID 22345606

264. diacylglycerol acyltransferase (1-16:0, 2-18:1, 3-16:1), lipid particle (r_2409), EC 2.3.1.20, 2.3.1.22
   palmitoleoyl-CoA(4-) + diglyceride (1-16:0, 2-18:1) → coenzyme A + triglyceride (1-16:0, 2-18:1, 3-16:1)  (lipid particle)
   Genes: YOR245C [Yarrowia_lipolytica@Seq_3649]
   Evidence: PMID 22345606

265. TAG lipase (1-16:0, 2-18:1, 3-16:1), lipid particle (r_3281), EC 3.1.1.-, 3.1.1.3
   triglyceride (1-16:0, 2-18:1, 3-16:1) + H2O → H+ + palmitoleate + diglyceride (1-16:0, 2-18:1)  (lipid particle)
   Genes: YBR204C [Yarrowia_lipolytica@Seq_3956] or YKR089C [Yarrowia_lipolytica@Seq_3376] or YMR313C [Yarrowia_lipolytica@Seq_3676]
   Evidence: PMID 22345606

266. diacylglycerol acyltransferase (1-16:0, 2-18:1, 3-18:0), lipid particle (r_2417), EC 2.3.1.20, 2.3.1.22
   stearoyl-CoA + diglyceride (1-16:0, 2-18:1) → coenzyme A + triglyceride (1-16:0, 2-18:1, 3-18:0)  (lipid particle)
   Genes: YOR245C [Yarrowia_lipolytica@Seq_3649]
   Evidence: PMID 22345606

267. TAG lipase (1-16:0, 2-18:1, 3-18:0), lipid particle (r_3282), EC 3.1.1.-, 3.1.1.3
   triglyceride (1-16:0, 2-18:1, 3-18:0) + H2O → H+ + stearate + diglyceride (1-16:0, 2-18:1)  (lipid particle)
   Genes: YBR204C [Yarrowia_lipolytica@Seq_3956] or YKR089C [Yarrowia_lipolytica@Seq_3376] or YMR313C [Yarrowia_lipolytica@Seq_3676]
   Evidence: PMID 22345606

268. diacylglycerol acyltransferase (1-16:0, 2-18:1, 3-18:1), lipid particle (r_2425), EC 2.3.1.20, 2.3.1.22
   oleoyl-CoA + diglyceride (1-16:0, 2-18:1) → coenzyme A + triglyceride (1-16:0, 2-18:1, 3-18:1)  (lipid particle)
   Genes: YOR245C [Yarrowia_lipolytica@Seq_3649]
   Evidence: PMID 22345606

269. TAG lipase (1-16:0, 2-18:1, 3-18:1), lipid particle (r_3283), EC 3.1.1.-, 3.1.1.3
   triglyceride (1-16:0, 2-18:1, 3-18:1) + H2O → H+ + oleate + diglyceride (1-16:0, 2-18:1)  (lipid particle)
   Genes: YBR204C [Yarrowia_lipolytica@Seq_3956] or YKR089C [Yarrowia_lipolytica@Seq_3376] or YMR313C [Yarrowia_lipolytica@Seq_3676]
   Evidence: PMID 22345606

270. DAG lipase (1-16:0, 2-18:1), lipid particle (r_3300), EC 3.1.1.3
   diglyceride (1-16:0, 2-18:1) + H2O → H+ + oleate + 1-monoglyceride (16:0)  (lipid particle)
   Genes: YMR313C [Yarrowia_lipolytica@Seq_3676]
   Evidence: PMID 22345606

271. diacylglycerol acyltransferase (1-16:1, 2-16:1, 3-16:0), lipid particle (r_2402), EC 2.3.1.20, 2.3.1.22
   palmitoyl-CoA + diglyceride (1-16:1, 2-16:1) → coenzyme A + triglyceride (1-16:1, 2-16:1, 3-16:0)  (lipid particle)
   Genes: YOR245C [Yarrowia_lipolytica@Seq_3649]
   Evidence: PMID 22345606

272. TAG lipase (1-16:1, 2-16:1, 3-16:0), lipid particle (r_3268), EC 3.1.1.-, 3.1.1.3
   triglyceride (1-16:1, 2-16:1, 3-16:0) + H2O → H+ + palmitate + diglyceride (1-16:1, 2-16:1)  (lipid particle)
   Genes: YBR204C [Yarrowia_lipolytica@Seq_3956] or YKR089C [Yarrowia_lipolytica@Seq_3376] or YMR313C [Yarrowia_lipolytica@Seq_3676]
   Evidence: PMID 22345606

273. diacylglycerol acyltransferase (1-16:1, 2-16:1, 3-16:1), lipid particle (r_2410), EC 2.3.1.20, 2.3.1.22
   palmitoleoyl-CoA(4-) + diglyceride (1-16:1, 2-16:1) → coenzyme A + triglyceride (1-16:1, 2-16:1, 3-16:1)  (lipid particle)
   Genes: YOR245C [Yarrowia_lipolytica@Seq_3649]
   Evidence: PMID 22345606

274. TAG lipase (1-16:1, 2-16:1, 3-16:1), lipid particle (r_3269), EC 3.1.1.-, 3.1.1.3
   triglyceride (1-16:1, 2-16:1, 3-16:1) + H2O → H+ + palmitoleate + diglyceride (1-16:1, 2-16:1)  (lipid particle)
   Genes: YBR204C [Yarrowia_lipolytica@Seq_3956] or YKR089C [Yarrowia_lipolytica@Seq_3376] or YMR313C [Yarrowia_lipolytica@Seq_3676]
   Evidence: PMID 22345606

275. diacylglycerol acyltransferase (1-16:1, 2-16:1, 3-18:0), lipid particle (r_2418), EC 2.3.1.20, 2.3.1.22
   stearoyl-CoA + diglyceride (1-16:1, 2-16:1) → coenzyme A + triglyceride (1-16:1, 2-16:1, 3-18:0)  (lipid particle)
   Genes: YOR245C [Yarrowia_lipolytica@Seq_3649]
   Evidence: PMID 22345606

276. TAG lipase (1-16:1, 2-16:1, 3-18:0), lipid particle (r_3270), EC 3.1.1.-, 3.1.1.3
   triglyceride (1-16:1, 2-16:1, 3-18:0) + H2O → H+ + stearate + diglyceride (1-16:1, 2-16:1)  (lipid particle)
   Genes: YBR204C [Yarrowia_lipolytica@Seq_3956] or YKR089C [Yarrowia_lipolytica@Seq_3376] or YMR313C [Yarrowia_lipolytica@Seq_3676]
   Evidence: PMID 22345606

277. diacylglycerol acyltransferase (1-16:1, 2-16:1, 3-18:1), lipid particle (r_2426), EC 2.3.1.20, 2.3.1.22
   oleoyl-CoA + diglyceride (1-16:1, 2-16:1) → coenzyme A + triglyceride (1-16:1, 2-16:1, 3-18:1)  (lipid particle)
   Genes: YOR245C [Yarrowia_lipolytica@Seq_3649]
   Evidence: PMID 22345606

278. TAG lipase (1-16:1, 2-16:1, 3-18:1), lipid particle (r_3271), EC 3.1.1.-, 3.1.1.3
   triglyceride (1-16:1, 2-16:1, 3-18:1) + H2O → H+ + oleate + diglyceride (1-16:1, 2-16:1)  (lipid particle)
   Genes: YBR204C [Yarrowia_lipolytica@Seq_3956] or YKR089C [Yarrowia_lipolytica@Seq_3376] or YMR313C [Yarrowia_lipolytica@Seq_3676]
   Evidence: PMID 22345606

279. DAG lipase (1-16:1, 2-16:1), lipid particle (r_3297), EC 3.1.1.3
   diglyceride (1-16:1, 2-16:1) + H2O → H+ + palmitoleate + 1-monoglyceride (16:1)  (lipid particle)
   Genes: YCR068W [Yarrowia_lipolytica@Seq_2698] or YMR313C [Yarrowia_lipolytica@Seq_3676]
   Evidence: PMID 22345606

280. MAG lipase (1-16:1), lipid particle (r_3309), EC 3.1.1.23
   H2O + 1-monoglyceride (16:1) → H+ + palmitoleate + glycerol  (lipid particle)
   Genes: YKL094W [Yarrowia_lipolytica@Seq_401]
   Evidence: PMID 22345606

281. diacylglycerol acyltransferase (1-16:1, 2-18:1, 3-16:0), lipid particle (r_2403), EC 2.3.1.20, 2.3.1.22
   palmitoyl-CoA + diglyceride (1-16:1, 2-18:1) → coenzyme A + triglyceride (1-16:1, 2-18:1, 3-16:0)  (lipid particle)
   Genes: YOR245C [Yarrowia_lipolytica@Seq_3649]
   Evidence: PMID 22345606

282. TAG lipase (1-16:1, 2-18:1, 3-16:0), lipid particle (r_3284), EC 3.1.1.-, 3.1.1.3
   triglyceride (1-16:1, 2-18:1, 3-16:0) + H2O → H+ + palmitate + diglyceride (1-16:1, 2-18:1)  (lipid particle)
   Genes: YBR204C [Yarrowia_lipolytica@Seq_3956] or YKR089C [Yarrowia_lipolytica@Seq_3376] or YMR313C [Yarrowia_lipolytica@Seq_3676]
   Evidence: PMID 22345606

283. diacylglycerol acyltransferase (1-16:1, 2-18:1, 3-16:1), lipid particle (r_2411), EC 2.3.1.20, 2.3.1.22
   palmitoleoyl-CoA(4-) + diglyceride (1-16:1, 2-18:1) → coenzyme A + triglyceride (1-16:1, 2-18:1, 3-16:1)  (lipid particle)
   Genes: YOR245C [Yarrowia_lipolytica@Seq_3649]
   Evidence: PMID 22345606

284. TAG lipase (1-16:1, 2-18:1, 3-16:1), lipid particle (r_3285), EC 3.1.1.-, 3.1.1.3
   triglyceride (1-16:1, 2-18:1, 3-16:1) + H2O → H+ + palmitoleate + diglyceride (1-16:1, 2-18:1)  (lipid particle)
   Genes: YBR204C [Yarrowia_lipolytica@Seq_3956] or YKR089C [Yarrowia_lipolytica@Seq_3376] or YMR313C [Yarrowia_lipolytica@Seq_3676]
   Evidence: PMID 22345606

285. diacylglycerol acyltransferase (1-16:1, 2-18:1, 3-18:0), lipid particle (r_2419), EC 2.3.1.20, 2.3.1.22
   stearoyl-CoA + diglyceride (1-16:1, 2-18:1) → coenzyme A + triglyceride (1-16:1, 2-18:1, 3-18:0)  (lipid particle)
   Genes: YOR245C [Yarrowia_lipolytica@Seq_3649]
   Evidence: PMID 22345606

286. TAG lipase (1-16:1, 2-18:1, 3-18:0), lipid particle (r_3286), EC 3.1.1.-, 3.1.1.3
   triglyceride (1-16:1, 2-18:1, 3-18:0) + H2O → H+ + stearate + diglyceride (1-16:1, 2-18:1)  (lipid particle)
   Genes: YBR204C [Yarrowia_lipolytica@Seq_3956] or YKR089C [Yarrowia_lipolytica@Seq_3376] or YMR313C [Yarrowia_lipolytica@Seq_3676]
   Evidence: PMID 22345606

287. diacylglycerol acyltransferase (1-16:1, 2-18:1, 3-18:1), lipid particle (r_2427), EC 2.3.1.20, 2.3.1.22
   oleoyl-CoA + diglyceride (1-16:1, 2-18:1) → coenzyme A + triglyceride (1-16:1, 2-18:1, 3-18:1)  (lipid particle)
   Genes: YOR245C [Yarrowia_lipolytica@Seq_3649]
   Evidence: PMID 22345606

288. TAG lipase (1-16:1, 2-18:1, 3-18:1), lipid particle (r_3287), EC 3.1.1.-, 3.1.1.3
   triglyceride (1-16:1, 2-18:1, 3-18:1) + H2O → H+ + oleate + diglyceride (1-16:1, 2-18:1)  (lipid particle)
   Genes: YBR204C [Yarrowia_lipolytica@Seq_3956] or YKR089C [Yarrowia_lipolytica@Seq_3376] or YMR313C [Yarrowia_lipolytica@Seq_3676]
   Evidence: PMID 22345606

289. DAG lipase (1-16:1, 2-18:1), lipid particle (r_3301), EC 3.1.1.3
   diglyceride (1-16:1, 2-18:1) + H2O → H+ + oleate + 1-monoglyceride (16:1)  (lipid particle)
   Genes: YMR313C [Yarrowia_lipolytica@Seq_3676]
   Evidence: PMID 22345606

290. diacylglycerol acyltransferase (1-18:0, 2-16:1, 3-16:0), lipid particle (r_2404), EC 2.3.1.20, 2.3.1.22
   palmitoyl-CoA + diglyceride (1-18:0, 2-16:1) → coenzyme A + triglyceride (1-18:0, 2-16:1, 3-16:0)  (lipid particle)
   Genes: YOR245C [Yarrowia_lipolytica@Seq_3649]
   Evidence: PMID 22345606

291. TAG lipase (1-18:0, 2-16:1, 3-16:0), lipid particle (r_3272), EC 3.1.1.-, 3.1.1.3
   triglyceride (1-18:0, 2-16:1, 3-16:0) + H2O → H+ + palmitate + diglyceride (1-18:0, 2-16:1)  (lipid particle)
   Genes: YBR204C [Yarrowia_lipolytica@Seq_3956] or YKR089C [Yarrowia_lipolytica@Seq_3376] or YMR313C [Yarrowia_lipolytica@Seq_3676]
   Evidence: PMID 22345606

292. diacylglycerol acyltransferase (1-18:0, 2-16:1, 3-16:1), lipid particle (r_2412), EC 2.3.1.20, 2.3.1.22
   palmitoleoyl-CoA(4-) + diglyceride (1-18:0, 2-16:1) → coenzyme A + triglyceride (1-18:0, 2-16:1, 3-16:1)  (lipid particle)
   Genes: YOR245C [Yarrowia_lipolytica@Seq_3649]
   Evidence: PMID 22345606

293. TAG lipase (1-18:0, 2-16:1, 3-16:1), lipid particle (r_3273), EC 3.1.1.-, 3.1.1.3
   triglyceride (1-18:0, 2-16:1, 3-16:1) + H2O → H+ + palmitoleate + diglyceride (1-18:0, 2-16:1)  (lipid particle)
   Genes: YBR204C [Yarrowia_lipolytica@Seq_3956] or YKR089C [Yarrowia_lipolytica@Seq_3376] or YMR313C [Yarrowia_lipolytica@Seq_3676]
   Evidence: PMID 22345606

294. diacylglycerol acyltransferase (1-18:0, 2-16:1, 3-18:0), lipid particle (r_2420), EC 2.3.1.20, 2.3.1.22
   stearoyl-CoA + diglyceride (1-18:0, 2-16:1) → coenzyme A + triglyceride (1-18:0, 2-16:1, 3-18:0)  (lipid particle)
   Genes: YOR245C [Yarrowia_lipolytica@Seq_3649]
   Evidence: PMID 22345606

295. TAG lipase (1-18:0, 2-16:1, 3-18:0), lipid particle (r_3274), EC 3.1.1.-, 3.1.1.3
   triglyceride (1-18:0, 2-16:1, 3-18:0) + H2O → H+ + stearate + diglyceride (1-18:0, 2-16:1)  (lipid particle)
   Genes: YBR204C [Yarrowia_lipolytica@Seq_3956] or YKR089C [Yarrowia_lipolytica@Seq_3376] or YMR313C [Yarrowia_lipolytica@Seq_3676]
   Evidence: PMID 22345606

296. diacylglycerol acyltransferase (1-18:0, 2-16:1, 3-18:1), lipid particle (r_2428), EC 2.3.1.20, 2.3.1.22
   oleoyl-CoA + diglyceride (1-18:0, 2-16:1) → coenzyme A + triglyceride (1-18:0, 2-16:1, 3-18:1)  (lipid particle)
   Genes: YOR245C [Yarrowia_lipolytica@Seq_3649]
   Evidence: PMID 22345606

297. TAG lipase (1-18:0, 2-16:1, 3-18:1), lipid particle (r_3275), EC 3.1.1.-, 3.1.1.3
   triglyceride (1-18:0, 2-16:1, 3-18:1) + H2O → H+ + oleate + diglyceride (1-18:0, 2-16:1)  (lipid particle)
   Genes: YBR204C [Yarrowia_lipolytica@Seq_3956] or YKR089C [Yarrowia_lipolytica@Seq_3376] or YMR313C [Yarrowia_lipolytica@Seq_3676]
   Evidence: PMID 22345606

298. DAG lipase (1-18:0, 2-16:1), lipid particle (r_3298), EC 3.1.1.3
   diglyceride (1-18:0, 2-16:1) + H2O → H+ + palmitoleate + 1-monoglyceride (18:0)  (lipid particle)
   Genes: YMR313C [Yarrowia_lipolytica@Seq_3676]
   Evidence: PMID 22345606

299. MAG lipase (1-18:0), lipid particle (r_3310), EC 3.1.1.23
   H2O + 1-monoglyceride (18:0) → H+ + stearate + glycerol  (lipid particle)
   Genes: YKL094W [Yarrowia_lipolytica@Seq_401]
   Evidence: PMID 22345606

300. diacylglycerol acyltransferase (1-18:0, 2-18:1, 3-16:0), lipid particle (r_2405), EC 2.3.1.20, 2.3.1.22
   palmitoyl-CoA + diglyceride (1-18:0, 2-18:1) → coenzyme A + triglyceride (1-18:0, 2-18:1, 3-16:0)  (lipid particle)
   Genes: YOR245C [Yarrowia_lipolytica@Seq_3649]
   Evidence: PMID 22345606

301. TAG lipase (1-18:0, 2-18:1, 3-16:0), lipid particle (r_3288), EC 3.1.1.-, 3.1.1.3
   triglyceride (1-18:0, 2-18:1, 3-16:0) + H2O → H+ + palmitate + diglyceride (1-18:0, 2-18:1)  (lipid particle)
   Genes: YBR204C [Yarrowia_lipolytica@Seq_3956] or YKR089C [Yarrowia_lipolytica@Seq_3376] or YMR313C [Yarrowia_lipolytica@Seq_3676]
   Evidence: PMID 22345606

302. diacylglycerol acyltransferase (1-18:0, 2-18:1, 3-16:1), lipid particle (r_2413), EC 2.3.1.20, 2.3.1.22
   palmitoleoyl-CoA(4-) + diglyceride (1-18:0, 2-18:1) → coenzyme A + triglyceride (1-18:0, 2-18:1, 3-16:1)  (lipid particle)
   Genes: YOR245C [Yarrowia_lipolytica@Seq_3649]
   Evidence: PMID 22345606

303. TAG lipase (1-18:0, 2-18:1, 3-16:1), lipid particle (r_3289), EC 3.1.1.-, 3.1.1.3
   triglyceride (1-18:0, 2-18:1, 3-16:1) + H2O → H+ + palmitoleate + diglyceride (1-18:0, 2-18:1)  (lipid particle)
   Genes: YBR204C [Yarrowia_lipolytica@Seq_3956] or YKR089C [Yarrowia_lipolytica@Seq_3376] or YMR313C [Yarrowia_lipolytica@Seq_3676]
   Evidence: PMID 22345606

304. diacylglycerol acyltransferase (1-18:0, 2-18:1, 3-18:0), lipid particle (r_2421), EC 2.3.1.20, 2.3.1.22
   stearoyl-CoA + diglyceride (1-18:0, 2-18:1) → coenzyme A + triglyceride (1-18:0, 2-18:1, 3-18:0)  (lipid particle)
   Genes: YOR245C [Yarrowia_lipolytica@Seq_3649]
   Evidence: PMID 22345606

305. TAG lipase (1-18:0, 2-18:1, 3-18:0), lipid particle (r_3290), EC 3.1.1.-, 3.1.1.3
   triglyceride (1-18:0, 2-18:1, 3-18:0) + H2O → H+ + stearate + diglyceride (1-18:0, 2-18:1)  (lipid particle)
   Genes: YBR204C [Yarrowia_lipolytica@Seq_3956] or YKR089C [Yarrowia_lipolytica@Seq_3376] or YMR313C [Yarrowia_lipolytica@Seq_3676]
   Evidence: PMID 22345606

306. diacylglycerol acyltransferase (1-18:0, 2-18:1, 3-18:1), lipid particle (r_2429), EC 2.3.1.20, 2.3.1.22
   oleoyl-CoA + diglyceride (1-18:0, 2-18:1) → coenzyme A + triglyceride (1-18:0, 2-18:1, 3-18:1)  (lipid particle)
   Genes: YOR245C [Yarrowia_lipolytica@Seq_3649]
   Evidence: PMID 22345606

307. TAG lipase (1-18:0, 2-18:1, 3-18:1), lipid particle (r_3291), EC 3.1.1.-, 3.1.1.3
   triglyceride (1-18:0, 2-18:1, 3-18:1) + H2O → H+ + oleate + diglyceride (1-18:0, 2-18:1)  (lipid particle)
   Genes: YBR204C [Yarrowia_lipolytica@Seq_3956] or YKR089C [Yarrowia_lipolytica@Seq_3376] or YMR313C [Yarrowia_lipolytica@Seq_3676]
   Evidence: PMID 22345606

308. DAG lipase (1-18:0, 2-18:1), lipid particle (r_3302), EC 3.1.1.3
   diglyceride (1-18:0, 2-18:1) + H2O → H+ + oleate + 1-monoglyceride (18:0)  (lipid particle)
   Genes: YMR313C [Yarrowia_lipolytica@Seq_3676]
   Evidence: PMID 22345606

309. diacylglycerol acyltransferase (1-18:1, 2-16:1, 3-16:0), lipid particle (r_2406), EC 2.3.1.20, 2.3.1.22
   palmitoyl-CoA + diglyceride (1-18:1, 2-16:1) → coenzyme A + triglyceride (1-18:1, 2-16:1, 3-16:0)  (lipid particle)
   Genes: YOR245C [Yarrowia_lipolytica@Seq_3649]
   Evidence: PMID 22345606

310. TAG lipase (1-18:1, 2-16:1, 3-16:0), lipid particle (r_3276), EC 3.1.1.-, 3.1.1.3
   triglyceride (1-18:1, 2-16:1, 3-16:0) + H2O → H+ + palmitate + diglyceride (1-18:1, 2-16:1)  (lipid particle)
   Genes: YBR204C [Yarrowia_lipolytica@Seq_3956] or YKR089C [Yarrowia_lipolytica@Seq_3376] or YMR313C [Yarrowia_lipolytica@Seq_3676]
   Evidence: PMID 22345606

311. diacylglycerol acyltransferase (1-18:1, 2-16:1, 3-16:1), lipid particle (r_2414), EC 2.3.1.20, 2.3.1.22
   palmitoleoyl-CoA(4-) + diglyceride (1-18:1, 2-16:1) → coenzyme A + triglyceride (1-18:1, 2-16:1, 3-16:1)  (lipid particle)
   Genes: YOR245C [Yarrowia_lipolytica@Seq_3649]
   Evidence: PMID 22345606

312. TAG lipase (1-18:1, 2-16:1, 3-16:1), lipid particle (r_3277), EC 3.1.1.-, 3.1.1.3
   triglyceride (1-18:1, 2-16:1, 3-16:1) + H2O → H+ + palmitoleate + diglyceride (1-18:1, 2-16:1)  (lipid particle)
   Genes: YBR204C [Yarrowia_lipolytica@Seq_3956] or YKR089C [Yarrowia_lipolytica@Seq_3376] or YMR313C [Yarrowia_lipolytica@Seq_3676]
   Evidence: PMID 22345606

313. diacylglycerol acyltransferase (1-18:1, 2-16:1, 3-18:0), lipid particle (r_2422), EC 2.3.1.20, 2.3.1.22
   stearoyl-CoA + diglyceride (1-18:1, 2-16:1) → coenzyme A + triglyceride (1-18:1, 2-16:1, 3-18:0)  (lipid particle)
   Genes: YOR245C [Yarrowia_lipolytica@Seq_3649]
   Evidence: PMID 22345606

314. TAG lipase (1-18:1, 2-16:1, 3-18:0), lipid particle (r_3278), EC 3.1.1.-, 3.1.1.3
   triglyceride (1-18:1, 2-16:1, 3-18:0) + H2O → H+ + stearate + diglyceride (1-18:1, 2-16:1)  (lipid particle)
   Genes: YBR204C [Yarrowia_lipolytica@Seq_3956] or YKR089C [Yarrowia_lipolytica@Seq_3376] or YMR313C [Yarrowia_lipolytica@Seq_3676]
   Evidence: PMID 22345606

315. diacylglycerol acyltransferase (1-18:1, 2-16:1, 3-18:1), lipid particle (r_2430), EC 2.3.1.20, 2.3.1.22
   oleoyl-CoA + diglyceride (1-18:1, 2-16:1) → coenzyme A + triglyceride (1-18:1, 2-16:1, 3-18:1)  (lipid particle)
   Genes: YOR245C [Yarrowia_lipolytica@Seq_3649]
   Evidence: PMID 22345606

316. TAG lipase (1-18:1, 2-16:1, 3-18:1), lipid particle (r_3279), EC 3.1.1.-, 3.1.1.3
   triglyceride (1-18:1, 2-16:1, 3-18:1) + H2O → H+ + oleate + diglyceride (1-18:1, 2-16:1)  (lipid particle)
   Genes: YBR204C [Yarrowia_lipolytica@Seq_3956] or YKR089C [Yarrowia_lipolytica@Seq_3376] or YMR313C [Yarrowia_lipolytica@Seq_3676]
   Evidence: PMID 22345606

317. DAG lipase (1-18:1, 2-16:1), lipid particle (r_3299), EC 3.1.1.3
   diglyceride (1-18:1, 2-16:1) + H2O → H+ + palmitoleate + 1-monoglyceride (18:1)  (lipid particle)
   Genes: YMR313C [Yarrowia_lipolytica@Seq_3676]
   Evidence: PMID 22345606

318. MAG lipase (1-18:1), lipid particle (r_3311), EC 3.1.1.23
   H2O + 1-monoglyceride (18:1) → H+ + oleate + glycerol  (lipid particle)
   Genes: YKL094W [Yarrowia_lipolytica@Seq_401]
   Evidence: PMID 22345606

319. diacylglycerol acyltransferase (1-18:1, 2-18:1, 3-16:0), lipid particle (r_2407), EC 2.3.1.20, 2.3.1.22
   palmitoyl-CoA + diglyceride (1-18:1, 2-18:1) → coenzyme A + triglyceride (1-18:1, 2-18:1, 3-16:0)  (lipid particle)
   Genes: YOR245C [Yarrowia_lipolytica@Seq_3649]
   Evidence: PMID 22345606

320. TAG lipase (1-18:1, 2-18:1, 3-16:0), lipid particle (r_3292), EC 3.1.1.-, 3.1.1.3
   triglyceride (1-18:1, 2-18:1, 3-16:0) + H2O → H+ + palmitate + diglyceride (1-18:1, 2-18:1)  (lipid particle)
   Genes: YBR204C [Yarrowia_lipolytica@Seq_3956] or YKR089C [Yarrowia_lipolytica@Seq_3376] or YMR313C [Yarrowia_lipolytica@Seq_3676]
   Evidence: PMID 22345606

321. diacylglycerol acyltransferase (1-18:1, 2-18:1, 3-16:1), lipid particle (r_2415), EC 2.3.1.20, 2.3.1.22
   palmitoleoyl-CoA(4-) + diglyceride (1-18:1, 2-18:1) → coenzyme A + triglyceride (1-18:1, 2-18:1, 3-16:1)  (lipid particle)
   Genes: YOR245C [Yarrowia_lipolytica@Seq_3649]
   Evidence: PMID 22345606

322. TAG lipase (1-18:1, 2-18:1, 3-16:1), lipid particle (r_3293), EC 3.1.1.-, 3.1.1.3
   triglyceride (1-18:1, 2-18:1, 3-16:1) + H2O → H+ + palmitoleate + diglyceride (1-18:1, 2-18:1)  (lipid particle)
   Genes: YBR204C [Yarrowia_lipolytica@Seq_3956] or YKR089C [Yarrowia_lipolytica@Seq_3376] or YMR313C [Yarrowia_lipolytica@Seq_3676]
   Evidence: PMID 22345606

323. diacylglycerol acyltransferase (1-18:1, 2-18:1, 3-18:0), lipid particle (r_2423), EC 2.3.1.20, 2.3.1.22
   stearoyl-CoA + diglyceride (1-18:1, 2-18:1) → coenzyme A + triglyceride (1-18:1, 2-18:1, 3-18:0)  (lipid particle)
   Genes: YOR245C [Yarrowia_lipolytica@Seq_3649]
   Evidence: PMID 22345606

324. TAG lipase (1-18:1, 2-18:1, 3-18:0), lipid particle (r_3294), EC 3.1.1.-, 3.1.1.3
   triglyceride (1-18:1, 2-18:1, 3-18:0) + H2O → H+ + stearate + diglyceride (1-18:1, 2-18:1)  (lipid particle)
   Genes: YBR204C [Yarrowia_lipolytica@Seq_3956] or YKR089C [Yarrowia_lipolytica@Seq_3376] or YMR313C [Yarrowia_lipolytica@Seq_3676]
   Evidence: PMID 22345606

325. diacylglycerol acyltransferase (1-18:1, 2-18:1, 3-18:1), lipid particle (r_2431), EC 2.3.1.20, 2.3.1.22
   oleoyl-CoA + diglyceride (1-18:1, 2-18:1) → coenzyme A + triglyceride (1-18:1, 2-18:1, 3-18:1)  (lipid particle)
   Genes: YOR245C [Yarrowia_lipolytica@Seq_3649]
   Evidence: PMID 22345606

326. TAG lipase (1-18:1, 2-18:1, 3-18:1), lipid particle (r_3295), EC 3.1.1.-, 3.1.1.3
   triglyceride (1-18:1, 2-18:1, 3-18:1) + H2O → H+ + oleate + diglyceride (1-18:1, 2-18:1)  (lipid particle)
   Genes: YBR204C [Yarrowia_lipolytica@Seq_3956] or YKR089C [Yarrowia_lipolytica@Seq_3376] or YMR313C [Yarrowia_lipolytica@Seq_3676]
   Evidence: PMID 22345606

327. DAG lipase (1-18:1, 2-18:1), lipid particle (r_3303), EC 3.1.1.3
   diglyceride (1-18:1, 2-18:1) + H2O → H+ + oleate + 1-monoglyceride (18:1)  (lipid particle)
   Genes: YMR313C [Yarrowia_lipolytica@Seq_3676]
   Evidence: PMID 22345606